AGORA2 Streptococcus agalactiae CCUG 44186: Pentose phosphate pathway
Organism: Streptococcus agalactiae CCUG 44186
17 reactions and 27 genes.

reaction | equation | compartment | EC | gene rule | PMID
5DGLCNR: 5-dehydro-D-gluconate reductase | 5-Dehydro-D-gluconate + H+ + NADPH <=> D-gluconate + NADP+ | cytosol | 1.1.1.69 | dhuD | -
DRBK: Deoxyribokinase | ATP + 2-deoxy-D-ribose => 2-deoxy-D-ribose 5-phosphate(2-) + ADP + H+ | cytosol | 2.7.1.15 | SAG0074_RS119665 or WP_000065861.1 | -
DRPAr: 2-Deoxy-D-ribose-5-phosphate acetaldehyde-lyase | 2-deoxy-D-ribose 5-phosphate(2-) <=> Acetaldehyde + Glyceraldehyde 3-phosphate | cytosol | 4.1.2.4 | SAG0074_RS118595 | -
EDA_R: 2-dehydro-3-deoxy-D-gluconate-6-phosphate | 2-Dehydro-3-deoxy-D-gluconate 6-phosphate <=> Glyceraldehyde 3-phosphate + Pyruvate | cytosol | 4.1.2.14 | 1105266.3.1228_1.peg or 1105266.3.1315_1.peg | -
TALA: Transaldolase | Glyceraldehyde 3-phosphate + Sedoheptulose 7-phosphate <=> D-Erythrose 4-phosphate + D-Fructose 6-phosphate | cytosol | 2.2.1.2 | 1105266.3.1359_41.peg | -
FBA3: Sedoheptulose 1,7-bisphosphate D-glyceraldehyde-3-phosphate-lyase | Sedoheptulose 1,7-bisphosphate <=> Dihydroxyacetone phosphate + D-Erythrose 4-phosphate | cytosol | 4.1.2.13 | SAG0074_RS119705 | -
TKT2: Transketolase | D-Erythrose 4-phosphate + D-xylulose 5-phosphate(2-) <=> D-Fructose 6-phosphate + Glyceraldehyde 3-phosphate | cytosol | 2.2.1.1 | 1105266.3.1888_42.peg or 1105266.3.1962_44.peg or 1105266.3.1963_43.peg | -
TKT1: Transketolase | alpha-D-Ribose 5-phosphate + D-xylulose 5-phosphate(2-) <=> Glyceraldehyde 3-phosphate + Sedoheptulose 7-phosphate | cytosol | 2.2.1.1 | 1105266.3.1888_42.peg or 1105266.3.1962_44.peg or 1105266.3.1963_43.peg | -
PFK_3: ATPSedoheptulose 7-phosphate 1-phosphotransferase | ATP + Sedoheptulose 7-phosphate => ADP + H+ + Sedoheptulose 1,7-bisphosphate | cytosol | 2.7.1.11 | (SAG0074_RS117755 or WP_000820830.1) or SAG0074_RS115035 | -
HMR_9800: ATP:Sedoheptulose 1-Phosphotransferase | Sedoheptulose + ATP <=> Sedoheptulose 1-phosphate + ADP + H+ | cytosol | 2.7.1.3 | SAG0074_RS117710 | -
RBK: Ribokinase | ATP + D-ribose => ADP + H+ + alpha-D-Ribose 5-phosphate | cytosol | 2.7.1.15 | WP_000065861.1 or SAG0074_RS119665 | -
PRPPS: Phosphoribosylpyrophosphate Synthetase | ATP + alpha-D-Ribose 5-phosphate <=> AMP + H+ + 5-Phospho-alpha-D-ribose 1-diphosphate | cytosol | 2.7.6.1 | SAG0074_RS117075 or SAG0074_RS115700 | -
RPI: Ribose-5-Phosphate Isomerase | alpha-D-Ribose 5-phosphate <=> D-ribulose 5-phosphate(2-) | cytosol | 5.3.1.6 | 1105266.3.341_39.peg | -
RPE: Ribulose 5-Phosphate 3-Epimerase | D-ribulose 5-phosphate(2-) <=> D-xylulose 5-phosphate(2-) | cytosol | 5.1.3.1 | (SAG0074_RS118700 or rpe) or (WP_000139163.1 or SAG0074_RS119940) | -
XU5PG3PL: D-Xylulose 5-phosphate D-glyceraldehyde-3-phosphate-lyase | phosphate + D-xylulose 5-phosphate(2-) => Acetyl phosphate + Glyceraldehyde 3-phosphate + H2O | cytosol | 4.1.2.22 | SAG0074_RS114900 or WP_001288407.1 | -
RBK_D: D-Ribulokinase | ATP + D-ribulose => ADP + H+ + D-ribulose 5-phosphate(2-) | cytosol | 2.7.1.47 | WP_000280416.1 or SAG0074_RS120965 | -
XYLK: Xylulokinase | ATP + D-xylulose => ADP + H+ + D-xylulose 5-phosphate(2-) | cytosol | 2.7.1.17 | SAG0074_RS114920 | -